Glycolysis in Roseobacter litoralis
Subsystem of Roseobacter-litoralis-strain-B14 (27410/27410-2020-group-project-group11_-roseobacter), a genome-scale metabolic model of Roseobacter litoralis. It holds 3 reactions and 3 genes.
The model file names no subsystems; reactions are grouped by the subsystem or pathway that their identifiers have in BiGG, VMH, KEGG or MetaCyc, so a group may be only a fragment of its pathway.

1. Dehydrogluconokinase, EC 2.7.1.13
   ATP + 2 H+ + 2-Dehydro-D-gluconate => ADP + 6-Phospho-2-dehydro-D-gluconate  (cytosol)

2. Phosphogluconate 2 dehydrogenase, EC 1.1.1.43
   NADPH + 6-Phospho-2-dehydro-D-gluconate <=> 6-Phospho-D-gluconate + 2 H+ + NADP+  (cytosol)
   Genes: WP_187428003.1

3. GADktpp, EC 1.1.99.3
   FAD [cytosol] + D-Gluconate [periplasm] <=> FADH2 [cytosol] + 2-Dehydro-D-gluconate [periplasm]
   Genes: WP_187428763.1 and WP_187429374.1

Genes: WP_187428763.1, WP_187429374.1, WP_187428003.1